# De Novo Triacylglycerol Biosynthesis TG(20:3(8Z,11Z,14Z)/20:2(11Z,14Z)/22:5(7Z,10Z,13Z,16Z,19Z)) (SMP0160671)

Organism: Bos taurus
Category: Metabolite Pathway / Metabolic
Propagated by homology from SMP0035107

## Reactions among these elements
1. Dihydroxyacetone phosphate + NADH => Glycerol 3-phosphate + NAD; enzyme: Glycerol-3-phosphate dehydrogenase [NAD(+)], cytoplasmic (GPD1)
2. Dihomo-γ-Linolenoyl-CoA + Glycerol 3-phosphate => Coenzyme A + LysoPA(20:3(8Z,11Z,14Z)/0:0); enzyme: Glycerol-3-phosphate acyltransferase (GNPAT)
3. LysoPA(20:3(8Z,11Z,14Z)/0:0) + Eicosadienoyl-CoA => Coenzyme A + PA(20:3(8Z,11Z,14Z)/20:2(11Z,14Z)); enzyme: 1-Acyl-sn-glycerol-3-phosphate acyltransferase
4. PA(20:3(8Z,11Z,14Z)/20:2(11Z,14Z)) + Water => DG(20:3(8Z,11Z,14Z)/20:2(11Z,14Z)/0:0) + Phosphate; enzyme: Phosphatidate phosphatase
5. DG(20:3(8Z,11Z,14Z)/20:2(11Z,14Z)/0:0) + Clupanodonoyl-CoA => TG(20:3(8Z,11Z,14Z)/20:2(11Z,14Z)/22:5(7Z,10Z,13Z,16Z,19Z)) + Coenzyme A; enzyme: Diacylglycerol O-acyltransferase

## Proteins
Glycerol-3-phosphate dehydrogenase [NAD(+)], cytoplasmic (GPD1, Q5EA88)

## Metabolites
Clupanodonoyl-CoA; Coenzyme A; DG(20:3(8Z,11Z,14Z)/20:2(11Z,14Z)/0:0); Dihomo-γ-Linolenoyl-CoA; Dihydroxyacetone phosphate; Eicosadienoyl-CoA; Glycerol 3-phosphate; Hydrogen Ion; LysoPA(20:3(8Z,11Z,14Z)/0:0); NAD; NADH; PA(20:3(8Z,11Z,14Z)/20:2(11Z,14Z)); Phosphate; TG(20:3(8Z,11Z,14Z)/20:2(11Z,14Z)/22:5(7Z,10Z,13Z,16Z,19Z)); Water

## Description
A triglyceride (TG, triacylglycerol, TAG, or triacylglyceride) is an ester derived from glycerol and three fatty acids. Triglycerides are the main constituents of body fat in humans and other animals, as well as vegetable fat. They are also present in the blood to enable the bidirectional transference of adipose fat and blood glucose from the liver, and are a major component of human skin oils. (Wikipedia) De novo biosynthesis of triglycerides is also known as the phosphatidic acid pathway, and it is mainly associated with the liver and adipose tissue. All membrane-localized enzymes are coloured dark green in the image. First, dihydroxyacetone phosphate (or glycerone phosphate) from glycolysis is used by the cytosolic enzyme glycerol-3-phosphate dehydrogenase [NAD(+)] to synthesize sn-glycerol 3-phosphate. Second, the mitochondrial outer membrane enzyme glycerol-3-phosphate acyltransferase esterifies an acyl-group to the sn-1 position of sn-glycerol 3-phosphate to form 1-acyl-sn-glycerol 3-phosphate (lysophosphatidic acid or LPA). The next three steps are localized to the endoplasmic reticulum membrane. The enzyme 1-acyl-sn-glycerol-3-phosphate acyltransferase converts LPA into phosphatidic acid (1,2-diacyl-sn-glycerol 3-phosphate) by esterifying an acyl-group to the sn-2 position of the glycerol backbone. Next, magnesium-dependent phosphatidate phosphatase catalyzes the conversion of phosphatidic acid into diacylglycerol. Last, the enzyme diacylglycerol O-acyltransferase synthesizes triacylglycerol from diacylglycerol and a fatty acyl-CoA.

## References
PMID 16305752, PMID 16276094, PMID 11860120, PMID 19393038, PMID 11827942, PMID 12077321